AGORA2 Klebsiella pneumoniae VAKPC252: Alanine and aspartate metabolism
Organism: Klebsiella pneumoniae VAKPC252
14 reactions and 30 genes.
Reactions are grouped by the subsystem they have in other AGORA2 strains.

1. Alanine glyoxylate aminotransferase (irreversible), EC 2.6.1.44
   L-alanine + glyoxylate → Glycine + Pyruvate  (cytoplasm)
   Genes: HK40_RS10895 and HK40_RS10895

2. Alanine Racemase, EC 5.1.1.1
   L-alanine ⇌ D-alanine  (cytoplasm)
   Genes: HK40_RS07595 or HK40_RS05505 or WP_002910887.1 or WP_002884943.1 or WP_002915992.1

3. D-alanine--D-alanine ligase (EC 6.3.2.4)
   2 D-alanine + ATP → ADP + D-Alanyl-D-alanine + H+ + phosphate  (cytoplasm)

4. D-Amino acid dehydrogenase, EC 1.4.99.1
   D-alanine + FAD + H2O → FADH2 + Ammonium + Pyruvate  (cytoplasm)
   Genes: HK40_RS07600 or HK40_RS25125 or WP_002910888.1

5. N-Acetyl-L-Aspartate Amidohydrolase, EC 3.5.1.15
   N-acetyl-L-aspartate(2-) + H2O → Acetate + L-aspartate  (cytoplasm)
   Genes: WP_002898927.1 or HK40_RS21065

6. Argininosuccinate Synthase, EC 6.3.4.5
   L-aspartate + ATP + L-citrulline → AMP + N(omega)-(L-Arginino)succinate + H+ + Diphosphate  (cytoplasm)
   Genes: WP_004144895.1 or HK40_RS22895

7. Argininosuccinate Lyase, EC 4.3.2.1
   N(omega)-(L-Arginino)succinate ⇌ L-arginine + Fumarate  (cytoplasm)
   Genes: WP_004146283.1 or HK40_RS20045

8. Asparagine Synthase (Glutamine-Hydrolysing), EC 6.3.5.4
   L-aspartate + ATP + L-glutamine + H2O → AMP + L-asparagine + L-glutamate + H+ + Diphosphate  (cytoplasm)
   Genes: HK40_RS13400

9. L Aspartate ammonia ligase ADP forming
   L-aspartate + ATP + Ammonium ⇌ ADP + L-asparagine + H+ + phosphate  (cytoplasm)
   Genes: HK40_RS12505

10. L-Asparagine:hydroxylamine gamma-aspartyltransferase
   L-asparagine + H+ + Hydroxylamine ⇌ L-Aspartylhydroxamate + Ammonium  (cytoplasm)
   Genes: WP_004198770.1 or WP_002894943.1

11. L-Asparagine Amidohydrolase / Cyanoamino Acid Metabolism / Nitrogen Metabolism Ec:3.5.1.1 Ec:3.5.1.38
   L-asparagine + H2O → L-aspartate + Ammonium  (cytoplasm)
   Genes: HK40_RS09475 or WP_004151709.1 or WP_004150784.1

12. asparagine synthetase, EC 6.3.1.1
   L-aspartate + ATP + Ammonium → AMP + L-asparagine + H+ + Diphosphate  (cytoplasm)
   Genes: HK40_RS04610

13. L-aspartase, EC 4.3.1.1
   L-aspartate → Fumarate + Ammonium  (cytoplasm)
   Genes: WP_002885424.1 or HK40_RS22145

14. Aspartate Transaminase, EC 2.6.1.1
   2-Oxoglutarate + L-aspartate ⇌ L-glutamate + Oxaloacetate  (cytoplasm)
   Genes: HK40_RS01850 or HK40_RS00570 or HK40_RS15640 or HK40_RS03880 or HK40_RS01855

Genes: HK40_RS10895, HK40_RS07595, HK40_RS05505, WP_002910887.1, WP_002884943.1, WP_002915992.1, WP_004146283.1, HK40_RS20045, WP_004144895.1, HK40_RS22895, HK40_RS13400, HK40_RS04610, HK40_RS12505, WP_002885424.1, HK40_RS22145, HK40_RS01850, HK40_RS00570, HK40_RS15640, HK40_RS03880, HK40_RS01855, HK40_RS07600, HK40_RS25125, WP_002910888.1, WP_004198770.1, WP_002894943.1, WP_002898927.1, HK40_RS21065, HK40_RS09475, WP_004151709.1, WP_004150784.1